# Polymyxin Resistance (SMP0501999)

Organism: Escherichia coli O157:H7 str. TW14359
Category: Metabolite Pathway / Metabolic
Propagated by homology from SMP0002065

## Summary
UDP-glucuronic acid compound undergoes a NAD dependent reaction through a bifunctional polymyxin resistance protein to produce UDP-Beta-L-threo-pentapyranos-4-ulose. This compound then reacts with L-glutamic acid through a UDP-4-amino-4-deoxy-L-arabinose--oxoglutarate aminotransferase to produce an oxoglutaric acid and UDP-4-amino-4-deoxy-beta-L-arabinopyranose The latter compound interacts with a N10-formyl-tetrahydrofolate through a bifunctional polymyxin resistance protein ArnA, resulting in a tetrahydrofolate, a hydrogen ion and a UDP-4-deoxy-4-formamido-beta-L-arabinopyranose, which in turn reacts with a product of the methylerythritol phosphate and polysoprenoid biosynthesis pathway, di-trans,octa-cis-undecaprenyl phosphate to produce a 4-deoxy-4-formamido-alpha-L-arabinopyranosyl ditrans, octacis-undecaprenyl phosphate. The compound 4-deoxy-4-formamido-alpha-L-arabinopyranosyl ditrans, octacis-undecaprenyl phosphate hypothetically reacts with water and results in the release of a formic acid and 4-amino-4-deoxy-α-L-arabinopyranosyl ditrans,octacis-undecaprenyl phosphate which in turn reacts with a KDO2-lipid A through a 4-amino-4-deoxy-L-arabinose transferase resulting in the release of a di-trans,octa-cis-undecaprenyl phosphate and a L-Ara4N-modified KDO2-Lipid A

## References
PMID 11706007, PMID 9205837, PMID 9278503, PMID 16738553, PMID 15695810, PMID 11535604